Drug metabolism - other enzymes in Bacteroides faecis
Subsystem of 674529.279 (emmamglass/ProbioticsAndWomensHealth), a genome-scale metabolic model of Bacteroides faecis. It holds 10 reactions and 13 genes.
The model file names no subsystems; reactions are grouped by the subsystem or pathway that their identifiers have in BiGG, VMH, KEGG or MetaCyc, so a group may be only a fragment of its pathway.
The model names genes by KEGG entries, such as rsi:Runsl_2641. These are probably homologs, not this organism's own genes.

1. SN38 glucuronide glucuronosohydrolase (rxn15727_c), EC 3.2.1.31
   SN-38G + H2O <=> SN-38 + beta-D-Glucuronic acid  (cytosol)
   Genes: rsi:Runsl_2641 or bis:DXK01_010255

2. 6-Methylthiopurine 5'-Monophosphate Ribonucleotide:Diphosphate Phospho-D-Ribosyltransferase (rxn11766_c), EC 2.4.2.8
   6-Methylmercaptopurine + PRPP <=> 6-Methylthioinosine-5'-monophosphate + PPi + H+  (cytosol)
   Genes: paeu:BN889_05176 or bth:BT_4386

3. 6-Thioinosine 5'-Monophosphate:Diphosphate Phospho-D-Ribosyltransferase (rxn11765_c), EC 2.4.2.8
   Mercaptopurine + PRPP <=> 6-Thioinosine 5'-monophosphate + PPi + H+  (cytosol)
   Genes: paeu:BN889_05176 or bth:BT_4386

4. 6-thioinosine 5'-monophosphate:NAD+ oxidoreductase (rxn11768_c), EC 1.1.1.205
   H2O + NAD + 6-Thioinosine 5'-monophosphate <=> 6-Thioxanthine 5'-monophosphate + NADH + H+  (cytosol)
   Genes: bth:BT_3845 or mjh:JH146_0021

5. 6-Thioxanthine 5'-Monophosphate:L-Glutamine Amido-Ligase (Amp-Forming) (rxn11772_c), EC 6.3.5.2
   6-Thioxanthine 5'-monophosphate + H2O + ATP + L-Glutamine <=> 6-Thioguanosine monophosphate + PPi + AMP + L-Glutamate + 3 H+  (cytosol)
   Genes: bth:BT_4265 or bth:BT_2419

6. 6-Thioguanosine Monophosphate:Diphosphate Phospho-D-Ribosyltransferase (rxn11773_c), EC 2.4.2.8
   Thioguanine + PRPP <=> PPi + H+ + 6-Thioguanosine monophosphate  (cytosol)
   Genes: paeu:BN889_05176 or bth:BT_4386

7. 5'-deoxy-5-fluorocytidine aminohydrolase (rxn11749_c), EC 3.5.4.5
   5'-Deoxy-5-fluorocytidine + H2O + H+ <=> Doxifluridine + NH3  (cytosol)
   Genes: btho:Btheta7330_01675

8. 5-fluorouridine:phosphate alpha-D-ribosyltransferase (rxn11757_c), EC 2.4.2.3
   5-FU + Ribose 1-phosphate => 5-Fluorouridine + Phosphate  (cytosol)
   Genes: bth:BT_4554

9. ATP:5-fluorouridine 5'-phosphotransferase (rxn11760_c), EC 2.7.1.48
   5-Fluorouridine + ATP <=> 5-Fluorouridine monophosphate + ADP + H+  (cytosol)
   Genes: btho:Btheta7330_03179 or bth:BT_2527

10. ATP:5-fluorodeoxyuridine 5'-phosphotransferase (rxn11761_c), EC 2.7.1.21
   Floxuridine + ATP <=> 5-Fluorodeoxyuridine monophosphate + ADP + H+  (cytosol)
   Genes: bth:BT_2275

Genes: rsi:Runsl_2641, bis:DXK01_010255, btho:Btheta7330_03179, bth:BT_2527, bth:BT_4265, bth:BT_2419, paeu:BN889_05176, bth:BT_4386, btho:Btheta7330_01675, bth:BT_3845, mjh:JH146_0021, bth:BT_4554, bth:BT_2275